One subsystem of bin_006 (David-Lee86/min-com-choc), a genome-scale metabolic model of an organism or community that the file does not name: 7 reactions and 6 genes.

reaction | equation | compartment | EC | gene rule | PMID
5-Methylthio-5-deoxy-D-ribose-1-phosphate ketol-isomerase | S-methyl-5-thio-α-D-ribose 1-phosphate <=> S-methyl-5-thio-D-ribulose 1-phosphate | cytosol | - | (bin_006_contig46_36712_37533_+) or (bin_006_contig46_36506_36664_+) | -
S-Methyl-5-thio-D-ribulose-1-phosphate hydro-lyase | S-methyl-5-thio-D-ribulose 1-phosphate => 5-(methylsulfanyl)-2,3-dioxopentyl 1-phosphate + H2O | cytosol | - | (bin_006_contig59_74072_74248_-) or (bin_006_contig59_74317_74682_-) | -
2,3-diketo-5-methylthiopentyl-1-phosphate enolase | 5-(methylsulfanyl)-2,3-dioxopentyl 1-phosphate => H+ + 2-hydroxy-5-(methylsulfanyl)-3-oxopent-1-enyl 1-phosphate | cytosol | - | - | -
2-hydroxy-3-keto-5-methylthiopentenyl-1-phosphate phophatase | 2-hydroxy-5-(methylsulfanyl)-3-oxopent-1-enyl 1-phosphate + H2O => 1,2-dihydroxy-5-(methylsulfanyl)pent-1-en-3-one + phosphate | cytosol | - | - | -
1,2-dihydroxy-5-(methylthio)pent-1-en-3-one:oxygen oxidoreductase | 1,2-dihydroxy-5-(methylsulfanyl)pent-1-en-3-one + dioxygen => H+ + 4-(methylsulfanyl)-2-oxobutanoate + formate | cytosol | - | bin_006_contig46_37550_38092_- | -
RXN-15650 | L-glutamine + 4-(methylsulfanyl)-2-oxobutanoate <=> 2-oxoglutaramate + L-methionine | cytosol | - | - | -
2-Oxoglutaramate amidohydrolase | 2-oxoglutaramate + H2O => 2-oxoglutarate + ammonium | cytosol | - | bin_006_contig46_40127_40873_+ | -

Subsystem: S-methyl-5-thio-alpha-D-ribose 1-phosphate degradation I